Methane metabolism in Blautia faecis
Subsystem of 871665.38 (emmamglass/ProbioticsAndWomensHealth), a genome-scale metabolic model of Blautia faecis. It holds 9 reactions and 17 genes.
The model file names no subsystems; reactions are grouped by the subsystem or pathway that their identifiers have in BiGG, VMH, KEGG or MetaCyc, so a group may be only a fragment of its pathway.
The model names genes by KEGG entries, such as awo:Awo_c13400. These are probably homologs, not this organism's own genes.

1. Hydrogen:Coenzyme F420 Oxidoreductase, EC 1.12.98.1
   Coenzyme F420 + H+ + H2 ⇌ Reduced coenzyme F420  (cytosol)
   Genes: awo:Awo_c13400

2. rxn07849, EC 1.2.99.5
   Formylmethanofuran + H2O ⇌ Methanofuran + Formate  (cytosol)
   Genes: dat:HRM2_03480 or afg:AFULGI_00004370

3. Formate dehydrogenase (NADP+), EC 1.17.1.10, 1.2.1.43
   NADP + Formate → NADPH + CO2  (cytosol)
   Genes: dat:HRM2_32120 or dgi:Desgi_0792 or dpi:BN4_10592

4. L-glutamate:coenzyme gamma-F420-2 (ADP-forming), EC 6.3.2.32
   ATP + L-Glutamate + Coenzyme F420 → 5-O-({[(2S)-1-{[(1S)-1-carboxylato-4-{[(1S)-1-carboxylato-4-{[(1S)-1,3-dicarboxylatopropyl]amino}-4-oxobutyl]amino}-4-oxobutyl]amino}-1-oxopropan-2-yl]oxy}phosphinato)-1-deoxy-1-(8-hydroxy-2,4-dioxo-2H-pyrimido[4,5-b]quinolin-3-id-10(4H)-yl)-D-ribitol + ADP + Phosphate + H+  (cytosol)
   Genes: sfc:Spiaf_0383

5. Fructose-Bisphosphate Aldolase, Putative, EC 4.1.2.13
   Glycerone-phosphate + Glyceraldehyde3-phosphate ⇌ D-fructose-1,6-bisphosphate  (cytosol)
   Genes: rob:CK5_21960

6. Fructose-1,6-Bisphosphatase, Putative / D-Fructose-1,6-Bisphosphate 1-Phosphohydrolase, Putative / Fbpase, Putative, EC 3.1.3.11
   H2O + D-fructose-1,6-bisphosphate ⇌ Phosphate + D-fructose-6-phosphate  (cytosol)
   Genes: blab:EYS05_12075

7. Phosphofructokinase, EC 2.7.1.11
   ATP + D-fructose-6-phosphate ⇌ ADP + H+ + D-fructose-1,6-bisphosphate  (cytosol)
   Genes: rob:CK5_02560 or byl:A4V09_03215 or rob:CK5_35030 or rob:CK5_22030

8. carbon-monoxide,water:ferredoxin oxidoreductase, EC 1.2.7.4
   CO2 + 3 H+ + Reducedferredoxin ⇌ H2O + CO + Oxidizedferredoxin  (cytosol)
   Genes: twi:Thewi_0374 or blab:EYS05_16735

9. Carbon Monoxide Dehydrogenase/Acetyl-Coa Synthase (Codh/Acs), EC 1.2.7.4, 1.2.99.2, 2.1.1.-
   CO + 5-Methyl-H4MPT + CoA → H4MPT + Acetyl-CoA + H+  (cytosol)
   Genes: rob:CK5_28660 or rum:CK1_12660